One carbon pool by folate in Bacteroides uniformis CL03T12C37
Subsystem of 997890.6 (emmamglass/PATHGENN), a genome-scale metabolic model of Bacteroides uniformis CL03T12C37. It holds 17 reactions and 14 genes.
The model file names no subsystems; reactions are grouped by the subsystem or pathway that their identifiers have in BiGG, VMH, KEGG or MetaCyc, so a group may be only a fragment of its pathway.
Identifiers like lpil:LIP_0154 are KEGG genes, often of other species, which seem to stand in for this genome's matching genes.

1. 5-Formyltetrahydrofolate Cyclo-Ligase (rxn32228_c), EC 6.3.3.2
   5-Formyltetrahydrofolate + ATP => 5-10-Methenyltetrahydrofolate + ADP + Phosphate  (cytosol)
   Genes: lpil:LIP_0154 or bun:Bun01g_17170

2. 5-Formiminotetrahydrofolate ammonia-lyase (cyclizing) (rxn01654_c), EC 4.3.1.4
   5-Formiminotetrahydrofolate + 2 H+ <=> NH3 + 5-10-Methenyltetrahydrofolate  (cytosol)
   Genes: muc:MuYL_1012

3. Methenyltetrahydrofolate Cyclohydrolase (rxn35246_c), EC 3.5.4.9
   H+ + 10-Formyltetrahydrofolate <=> H2O + 5-10-Methenyltetrahydrofolate  (cytosol)
   Genes: bun:Bun01g_31960

4. Methylenetetrahydrofolate Dehydrogenase (Nadp+) (rxn32777_c), EC 1.5.1.5
   NADPH + 5-10-Methenyltetrahydrofolate <=> NADP + 5-10-Methylenetetrahydrofolate  (cytosol)
   Genes: bun:Bun01g_31960

5. 5-Methyltetrahydrofolate:Nad+ Oxidoreductase (rxn35346_c), EC 1.5.1.20
   NADH + H+ + 5-10-Methylenetetrahydrofolate <=> 5-Methyltetrahydrofolate + NAD  (cytosol)
   Genes: bun:Bun01g_13490

6. 5,10-methylenetetrahydrofolate reductase (FADH)-(NADP) (rxn31870_c), EC 1.5.1.20
   NADPH + H+ + 5-10-Methylenetetrahydrofolate <=> NADP + 5-Methyltetrahydrofolate  (cytosol)
   Genes: bun:Bun01g_13490

7. N2-Formyl-N1-(5-phospho-D-ribosyl)glycinamide formyltransferase (rxn35343_c), EC 2.1.2.2
   N-Formyl-GAR + 2 H+ + Tetrahydrofolate <=> H2O + 5-10-Methenyltetrahydrofolate + GAR  (cytosol)
   Genes: bun:Bun01g_09720 or bun:Bun01g_28480

8. 5-Formyltetrahydrofolate:L-glutamate N-formiminotransferase (rxn02283_c), EC 2.1.2.5
   L-Glutamate + 5-Formyltetrahydrofolate => N-Formyl-L-glutamate + H+ + Tetrahydrofolate  (cytosol)
   Genes: muc:MuYL_1012 or bun:Bun01g_11760

9. 10-Formyltetrahydrofolate:L-methionyl-tRNA N-formyltransferase (rxn30128_c), EC 2.1.2.9
   L-Methionyl-tRNA + 10-Formyltetrahydrofolate <=> N-Formylmethionyl-tRNA + H+ + Tetrahydrofolate  (cytosol)
   Genes: exm:U719_10860 or bun:Bun01g_00610 or srb:P148_SR1C001G0826

10. 5,6,7,8-Tetrahydrofolate:Nadp+ Oxidoreductase (rxn12649_c), EC 1.5.1.3
   Folate + 2 NADPH + 2 H+ <=> 2 NADP + Tetrahydrofolate  (cytosol)
   Genes: bun:Bun01g_37520

11. 5,6,7,8-tetrahydrofolate:NADP+ oxidoreductase (rxn30104_c), EC 1.5.1.3
   NADP + Tetrahydrofolate <=> NADPH + H+ + Dihydrofolate  (cytosol)
   Genes: bun:Bun01g_37520

12. Dihydrofolate:NAD+ oxidoreductase (rxn01601_c), EC 1.5.1.3
   NAD + Dihydrofolate <=> NADH + H+ + Folate  (cytosol)
   Genes: bun:Bun01g_37520

13. 5,6,7,8-Tetrahydrofolate:NAD+ oxidoreductase (rxn14120_c), EC 1.5.1.3
   2 NAD + Tetrahydrofolate <=> 2 NADH + 2 H+ + Folate  (cytosol)
   Genes: bun:Bun01g_37520

14. Dihydrofolate:NADP+ oxidoreductase (rxn01602_c), EC 1.5.1.3
   NADP + Dihydrofolate <=> NADPH + H+ + Folate  (cytosol)
   Genes: bun:Bun01g_37520

15. 5,6,7,8-Tetrahydrofolate:NAD+ oxidoreductase (rxn32434_c), EC 1.5.1.3
   NADH + H+ + Dihydrofolate <=> NAD + Tetrahydrofolate  (cytosol)
   Genes: bun:Bun01g_37520

16. Formate--Tetrahydrofolate Ligase (rxn31923_c), EC 6.3.4.3
   ATP + Formate + Tetrahydrofolate <=> ADP + Phosphate + 10-Formyltetrahydrofolate  (cytosol)
   Genes: bun:Bun01g_26990

17. RXN-6321 (rxn24149_c), EC 2.1.2.10
   H+ + 5-Formyltetrahydrofolate => H2O + 5-10-Methenyltetrahydrofolate  (cytosol)
   Genes: bun:Bun01g_20810